AGORA2 Escherichia coli p0305293 2: Valine, leucine, and isoleucine metabolism
Organism: Escherichia coli p0305293 2
29 reactions and 28 genes.

reaction | equation | compartment | EC | gene rule | PMID
ACOADH2: acyl-CoA dehydrogenase (Isobutiryl-CoA) | 2 isobutyryl-CoA(4-) + O2 -> 2 2-Methylprop-2-enoyl-CoA + 2 H2O | cytosol | 1.3.8.1 | ECP03052932_RS03005 | -
DHAD1: dihydroxy-acid dehydratase (2,3-dihydroxy-3-methylbutanoate) | (R)-2,3-Dihydroxy-3-methylbutanoate -> 3-methyl-2-oxobutanoate + H2O | cytosol | 4.2.1.9 | 1116090.3.4403.peg | -
3MOBS: 3-methyl-2-oxobutanoate synthase | 3-Carboxy-3-hydroxy-4-methylpentanoate + CoA + H+ <-> 3-methyl-2-oxobutanoate + Acetyl-CoA + H2O | cytosol | 2.3.3.13, 4.1.3.12 | 1116090.3.416.peg | -
VALTA: Valine Transaminase | 2-Oxoglutarate + L-valine <-> 3-methyl-2-oxobutanoate + L-glutamate | cytosol | 2.6.1.42, 2.6.1.6 | 1116090.3.4402_18.peg | -
VPAMTr: Valine-pyruvate aminotransferase, reversible | Pyruvate + L-valine <-> 3-methyl-2-oxobutanoate + L-alanine | cytosol | 2.6.1.66 | 1116090.3.4187.peg | -
ILETA: Isoleucine Transaminase | 2-Oxoglutarate + L-isoleucine <-> 3-methyl-2-oxopentanoate + L-glutamate | cytosol | 2.6.1.42 | 1116090.3.4402_18.peg | -
OIVD3: 2-oxoisovalerate dehydrogenase (acylating; 3-methyl-2-oxopentanoate) | 3-methyl-2-oxopentanoate + CoA + NAD+ -> 2-methylbutanoyl-CoA(4-) + CO2 + NADH | cytosol | 1.2.1.25 | - | -
ACOAD20: (S)-2-methylbutanoyl-CoA:oxygen 2,3-oxidoreductase | 2 2-methylbutanoyl-CoA(4-) + O2 -> 2 2-methylcrotonoyl-CoA(4-) + 2 H2O | cytosol | 1.3.8.1 | ECP03052932_RS03005 | -
LEUTA: Leucine Transaminase | 2-Oxoglutarate + L-leucine <-> 4-methyl-2-oxopentanoate + L-glutamate | cytosol | 2.6.1.42, 2.6.1.6, 2.6.1.67 | 1116090.3.4402_18.peg | -
OIVD1r: 2-oxoisovalerate dehydrogenase (acylating; 4-methyl-2-oxopentaoate) | 4-methyl-2-oxopentanoate + CoA + NAD+ <-> CO2 + Isovaleryl-CoA + NADH | cytosol | 1.2.1.25 | - | -
HIBD: 3 hydroxyisobutyrate dehydrogenase | 3-hydroxy-2-methylpropanoate + NAD+ -> 2-methyl-3-oxopropanoate + H+ + NADH | cytosol | 1.1.1.31 | ECP03052932_RS14620 or ECP03052932_RS22695 | -
IPMD2: (2R,3S)-3-methylmalate:NAD+ oxidoreductase | D-erythro-3-Methylmalate + NAD+ -> 2-Oxobutanoate + CO2 + NADH | cytosol | - | 1116090.3.415.peg | -
ACHBPL: (S)-2-Aceto-2-hydroxybutanoate pyruvate-lyase (carboxylating) | 2-Oxobutanoate + Hydroxy ethyl Thiamin diphosphate <-> (S)-2-Aceto-2-hydroxybutanoate + Thiamine diphosphate | cytosol | 2.2.1.6 | 1116090.3.420_6.peg or 1116090.3.421_7.peg or 1116090.3.4299_7.peg or 1116090.3.4300_6.peg or 1116090.3.4400_6.peg or 1116090.3.4401_7.peg | -
2AHBUTI: (S)-2-Aceto-2-hydroxybutanoate isomerase | (S)-2-Aceto-2-hydroxybutanoate <-> (R)-3-Hydroxy-3-methyl-2-oxopentanoate | cytosol | 1.1.1.86, 5.4.99.3 | ECP03052932_RS22330 | -
23DHMPO: (R)-2,3-Dihydroxy-3-methylpentanoate:NADP+ oxidoreductase | (R)-2,3-Dihydroxy-3-methylpentanoate + NADP+ <-> (R)-3-Hydroxy-3-methyl-2-oxopentanoate + H+ + NADPH | cytosol | 1.1.1.86 | ECP03052932_RS22330 | -
KARA2: ketol-acid reductoisomerase (2-Acetolactate) | (S)-2-Aceto-2-hydroxybutanoate + H+ + NADPH <-> (R)-2,3-Dihydroxy-3-methylpentanoate + NADP+ | cytosol | 1.1.1.86 | 1116090.3.4406.peg | -
DHAD2: Dihydroxy-acid dehydratase (2,3-dihydroxy-3-methylpentanoate) | (R)-2,3-Dihydroxy-3-methylpentanoate -> 3-methyl-2-oxopentanoate + H2O | cytosol | 4.2.1.9 | 1116090.3.4403.peg | -
ACLS_a: pyruvatethiamin diphosphate acetaldehydetransferase | H+ + Pyruvate + Thiamine diphosphate -> CO2 + Hydroxy ethyl Thiamin diphosphate | cytosol | 2.2.1.6 | ((ECP03052932_RS22305 or ECP03052932_RS21730 or ECP03052932_RS02165) and (ECP03052932_RS02160 or ECP03052932_RS22300 or ECP03052932_RS21735)) or ECP03052932_RS02345 | -
ACLS_b: 2-Acetolactate pyruvate-lyase (carboxylating) | (S)-2-Acetolactate + Thiamine diphosphate <-> Hydroxy ethyl Thiamin diphosphate + Pyruvate | cytosol | 2.2.1.6 | 1116090.3.420_6.peg or 1116090.3.421_7.peg or 1116090.3.4299_7.peg or 1116090.3.4300_6.peg or 1116090.3.4400_6.peg or 1116090.3.4401_7.peg | -
LPAMS: Lipoamide synthase | S-Acetyldihydrolipoamide + Thiamine diphosphate -> Hydroxy ethyl Thiamin diphosphate + lipoamide | cytosol | 1.2.4.1 | ECP03052932_RS02345 | -
IPMDr: 3-isopropylmalate dehydrogenase (EC 1.1.1.85) | 3-Carboxy-2-hydroxy-4-methylpentanoate + NAD+ <-> 3-Carboxy-4-methyl-2-oxopentanoate + H+ + NADH | cytosol | 1.1.1.85 | 1116090.3.415.peg | -
OMCDC: 2-Oxo-4-methyl-3-carboxypentanoate decarboxylation | 3-Carboxy-4-methyl-2-oxopentanoate + H+ -> 4-methyl-2-oxopentanoate + CO2 | cytosol | 1.1.1.85 | - | -
IPPMIa: 3-isopropylmalate dehydratase | 3-Carboxy-2-hydroxy-4-methylpentanoate <-> 2-Isopropylmaleate + H2O | cytosol | 4.2.1.33 | 1116090.3.413_16.peg or 1116090.3.414_15.peg | -
IPPMIb: 2-isopropylmalate hydratase | 2-Isopropylmaleate + H2O <-> 3-Carboxy-3-hydroxy-4-methylpentanoate | cytosol | 4.2.1.33 | 1116090.3.413_16.peg or 1116090.3.414_15.peg | -
KARA1: ketol-acid reductoisomerase (2,3-dihydroxy-3-methylbutanoate) | (R)-2,3-Dihydroxy-3-methylbutanoate + NADP+ <-> (S)-2-Acetolactate + H+ + NADPH | cytosol | 1.1.1.86 | 1116090.3.4406.peg | -
ALACI: (S)-2-Acetolactate isomerase | (S)-2-Acetolactate <-> 2-Oxo-3-hydroxyisovalerate | cytosol | 5.4.99.3, 1.1.1.86 | 1116090.3.4406.peg | -
KARA3: ketol-acid reductoisomerase (2,3-dihydroxy-3-methylbutanoate) | (R)-2,3-Dihydroxy-3-methylbutanoate + NADP+ <-> 2-Oxo-3-hydroxyisovalerate + H+ + NADPH | cytosol | 1.1.1.86 | 1116090.3.4406.peg | -
MACCOAT: 2-Methylacetyl-CoA thiolase | 2-methylacetoacetyl-CoA(4-) + CoA -> Acetyl-CoA + Propanoyl-CoA | cytosol | 2.3.1.16 | ECP03052932_RS22690 or ECP03052932_RS14625 | -
MMCD: Methylmalonyl Coenzyme A Decarboxylase | H+ + (S)-methylmalonyl-CoA(5-) -> CO2 + Propanoyl-CoA | cytosol | 4.1.1.9 | ECP03052932_RS17635 | -

Genes: ECP03052932_RS22330, 1116090.3.416.peg, 1116090.3.420_6.peg, 1116090.3.421_7.peg, 1116090.3.4299_7.peg, 1116090.3.4300_6.peg, 1116090.3.4400_6.peg, 1116090.3.4401_7.peg, ECP03052932_RS22305, ECP03052932_RS21730, ECP03052932_RS02165, ECP03052932_RS02160, ECP03052932_RS22300, ECP03052932_RS21735, ECP03052932_RS02345, ECP03052932_RS03005, 1116090.3.4406.peg, 1116090.3.4403.peg, ECP03052932_RS14620, ECP03052932_RS22695, 1116090.3.4402_18.peg, 1116090.3.415.peg, 1116090.3.413_16.peg, 1116090.3.414_15.peg, ECP03052932_RS22690, ECP03052932_RS14625, ECP03052932_RS17635, 1116090.3.4187.peg